One subsystem of 34062.31 (emmamglass/Bacterial_Pathogens_GENRE_Database), a genome-scale metabolic model of Faucicola osloensis: 18 reactions and 32 genes.
The model file names no subsystems; reactions are grouped by the subsystem or pathway that their identifiers have in BiGG, VMH, KEGG or MetaCyc, so a group may be only a fragment of its pathway.
Gene identifiers with a prefix, such as mos:AXE82_02285, appear to be sequence matches in KEGG and can belong to other species.

1. 2-Phospho-D-glycerate 2,3-phosphomutase, EC 5.4.2.1, 5.4.2.11, 5.4.2.12
   3-Phosphoglycerate <-> 2-Phospho-D-glycerate  (cytosol)
   Genes: mos:AXE82_02285 or saca:FFV09_18875

2. 14-3-2-protein, EC 4.2.1.11
   2-Phospho-D-glycerate <-> Phosphoenolpyruvate + H2O  (cytosol)
   Genes: mos:AXE82_08885

3. Gtp:Oxaloacetate Carboxy-Lyase (Adding Gtp;Phosphoenolpyruvate-Forming), EC 4.1.1.32
   Oxaloacetate + GTP <-> CO2 + GDP + Phosphoenolpyruvate  (cytosol)
   Genes: tbz:BK011_03200

4. ALCOHOL-DEHYDROG-RXN, EC 1.1.1.1, 1.1.1.71
   Ethanol + NAD <-> Acetaldehyde + NADH + H+  (cytosol)
   Genes: scl:sce0475 or ntn:D5366_07865 or mos:AXE82_00065 or bul:BW21_1944 or mos:AXE82_08300 or ads:FPL17_06590 or reh:H16_B1699 or cuu:BKK79_15640 or pspg:AK823_09560

5. Aldehyde Dehydrogenase, Putative (Aldh), EC 1.2.1.3, 1.2.1.5
   H2O + NAD + Acetaldehyde <-> NADH + Acetate + 2 H+  (cytosol)
   Genes: bxe:Bxe_A0172 or sld:T261_0279

6. Acetyl-Coa Synthetase, EC 6.2.1.1
   ATP + CoA + Acetate -> PPi + AMP + Acetyl-CoA + H+  (cytosol)
   Genes: mos:AXE82_08305

7. DIHYDLIPACETRANS-RXN, EC 2.3.1.12
   Acetyl-CoA + Dihydrolipoamide <-> CoA + S-Acetyldihydrolipoamide  (cytosol)
   Genes: mos:AXE82_01385

8. 2-(alpha-Hydroxyethyl)thiamine diphosphate:lipoamide, EC 1.2.4.1
   Lipoamide + 2-Hydroxyethyl-ThPP <-> TPP + S-Acetyldihydrolipoamide  (cytosol)
   Genes: mos:AXE82_01380

9. pyruvate dehydrogenase E1 component alpha subunit, EC 1.2.4.1, 2.2.1.6, 4.1.1.1
   Pyruvate + TPP + H+ -> CO2 + 2-Hydroxyethyl-ThPP  (cytosol)
   Genes: mos:AXE82_00745 or mos:AXE82_00740 or mos:AXE82_01380

10. Aldehyde Dehydrogenase, Putative / Antiquitin, Putative, EC 1.2.1.3, 1.2.1.4, 1.2.1.5
   H2O + NADP + Acetaldehyde <-> NADPH + Acetate + 2 H+  (cytosol)
   Genes: mos:AXE82_00045

11. Phosphoglucomutase, EC 5.4.2.2, 5.4.2.5
   Glucose-1-phosphate <-> D-glucose-6-phosphate  (cytosol)
   Genes: scou:SCORR_v1c07590 or mos:AXE82_09875

12. Glucose-6-Phosphate Isomerase, EC 5.1.3.15, 5.3.1.9
   D-glucose-6-phosphate <-> beta-D-Glucose 6-phosphate  (cytosol)
   Genes: psuw:WQ53_08320 or srh:BAY15_0072

13. D-fructose 1,6-diphosphatase, EC 3.1.3.11
   1,6-di-O-phosphonato-beta-D-fructofuranose + H2O <-> Phosphate + 6-O-phosphonato-beta-D-fructofuranose  (cytosol)
   Genes: mos:AXE82_00555

14. 3-PGK, EC 2.7.2.3
   ATP + 3-Phosphoglycerate <-> 1,3-Bisphospho-D-glycerate + ADP  (cytosol)
   Genes: dsd:GD606_04755 or mos:AXE82_01000

15. 3-phosphoglyceraldehyde dehydrogenase, EC 1.2.1.12, 1.2.1.59
   NAD + Phosphate + Glyceraldehyde3-phosphate <-> NADH + H+ + 1,3-Bisphospho-D-glycerate  (cytosol)
   Genes: mos:AXE82_02715 or par:Psyc_1610

16. Itp:Oxaloacetate Carboxy-Lyase (Adding Itp; Phosphoenolpyruvate-Forming), EC 4.1.1.32
   Oxaloacetate + ITP -> CO2 + Phosphoenolpyruvate + IDP  (cytosol)
   Genes: tbz:BK011_03200

17. Enzyme N6-(Dihydrolipoyl)Lysine:Nad+ Oxidoreductase; Dihydrolipoyl Dehydrogenase, EC 1.8.1.4
   Dihydrolipoamide-E + NAD <-> Enzyme N6-(lipoyl)lysine + NADH + H+  (cytosol)
   Genes: hgi:ABY42_14755

18. 1,6-Diphosphofructose aldolase, EC 4.1.2.13
   1,6-di-O-phosphonato-beta-D-fructofuranose <-> Glycerone-phosphate + Glyceraldehyde3-phosphate  (cytosol)
   Genes: mos:AXE82_01010

Subsystem: Glycolysis / Gluconeogenesis